One subsystem of Lactobacillus reuteri strain 111f (Tjmoutinho/Lactobacillus), a genome-scale metabolic model of Limosilactobacillus reuteri: 7 reactions and 4 genes.
The model file names no subsystems; reactions are grouped by the subsystem or pathway that their identifiers have in BiGG, VMH, KEGG or MetaCyc, so a group may be only a fragment of its pathway.

1. N6-Acetyl-LL-2,6-diaminoheptanedioate amidohydrolase, EC 3.5.1.47
   H2O + N-acetyl-LL-2,6-diaminopimelate ⇌ Acetate + LL-2,6-Diaminopimelate  (cytosol)
   Genes: 1598_._334_._peg_._283

2. LL-2,6-Diaminoheptanedioate 2-epimerase, EC 5.1.1.7
   LL-2,6-Diaminopimelate ⇌ meso-2,6-Diaminopimelate  (cytosol)
   Genes: 1598_._334_._peg_._279

3. meso-2,6-diaminoheptanedioate carboxy-lyase (L-lysine-forming), EC 4.1.1.20
   H+ + meso-2,6-Diaminopimelate ⇌ CO2 + L-Lysine  (cytosol)
   Genes: 1598_._334_._peg_._281

4. UDP-N-acetylmuramoyl-L-alanyl-D-glutamate:(L)-meso-2,6-diaminoheptanedioate gamma-ligase (ADP-forming), EC 6.3.2.13
   ATP + meso-2,6-Diaminopimelate + UDP-N-acetylmuramoyl-L-alanyl-D-glutamate → ADP + Phosphate + H+ + UDP-N-acetylmuramoyl-L-alanyl-D-gamma-glutamyl-meso-2-6-diaminopimelate  (cytosol)

5. UDP-N-acetylmuramoyl-L-alanyl-D-glutamyl-meso-2,6-diaminoheptanedioate:D-alanyl-D-alanine ligase(ADP-forming), EC 6.3.2.10, 6.3.2.15
   ATP + Ala-Ala + UDP-N-acetylmuramoyl-L-alanyl-D-gamma-glutamyl-meso-2-6-diaminopimelate → ADP + Phosphate + H+ + UDP-N-acetylmuramoyl-L-alanyl-D-glutamyl-6-carboxy-L-lysyl-D-alanyl- D-alanine  (cytosol)

6. rxn03012, EC 3.5.99.-
   L-2-Amino-6-oxopimelate → H2O + H+ + tetrahydrodipicolinate  (cytosol)

7. Acetyl-CoA:L-2,3,4,5-tetrahydrodipicolinate N2-acetyltransferase, EC 2.3.1.89
   H2O + Acetyl-CoA + tetrahydrodipicolinate ⇌ CoA + L-2-Acetamido-6-oxopimelate  (cytosol)
   Genes: 1598_._334_._peg_._282

Subsystem: Lysine biosynthesis